tRNA charging in Roseicyclus elongatus
Subsystem of Roseibacterium-elongatum (paromita98/RECONSTRUCTION-OF-GENOME-SCALE-METABOLIC-MODEL), a genome-scale metabolic model of Roseicyclus elongatus. It holds 20 reactions and 21 genes.

1. L-Tyrosine:tRNA(Tyr) ligase (AMP-forming), EC 6.1.1.1
   ATP + L-Tyrosine + tRNA(Tyr) <-> PPi + H+ + AMP + L-Tyrosyl-tRNA(Tyr)  (cytosol)
   Genes: NZ_CP004372_1_2450481_2449237

2. L-Alanine:tRNA(Ala) ligase (AMP-forming), EC 6.1.1.7
   ATP + L-Alanine + tRNA(Ala) <-> PPi + H+ + AMP + L-Alanyl-tRNA  (cytosol)
   Genes: NZ_CP004372_1_2898934_2896328

3. L-Arginine:tRNA(Arg) ligase (AMP-forming), EC 6.1.1.19
   ATP + L-Arginine + tRNA(Arg) <-> PPi + H+ + AMP + L-Arginyl-tRNA  (cytosol)
   Genes: NZ_CP004372_1_3336966_3335236

4. L-Asparagine:tRNA(Asn) ligase (AMP-forming), EC 6.1.1.22
   ATP + L-Asparagine + tRNA(Asn) <-> PPi + H+ + AMP + Asn-tRNA(Asn)  (cytosol)

5. L-Cysteine:tRNA(Cys) ligase (AMP-forming), EC 6.1.1.16
   ATP + L-Cysteine + tRNA(Cys) <-> PPi + H+ + AMP + L-Cysteinyl-tRNA(Cys)  (cytosol)
   Genes: NZ_CP004372_1_2929880_2928516

6. L-Glutamine:tRNA(Gln) ligase (AMP-forming), EC 6.1.1.18
   ATP + L-Glutamine + tRNA(Gln) <-> PPi + H+ + AMP + Gln-tRNA(Gln)  (cytosol)

7. Glycine:tRNA(Gly) ligase (AMP-forming), EC 6.1.1.14
   ATP + Glycine + tRNA(Gly) -> PPi + H+ + AMP + Glycyl-tRNA(Gly)  (cytosol)
   Genes: NZ_CP004372_1_3268433_3266568 and NZ_CP004372_1_3270304_3269360

8. L-Histidine:tRNA(His) ligase (AMP-forming), EC 6.1.1.21
   ATP + L-Histidine + tRNA(His) <-> PPi + H+ + AMP + L-Histidyl-tRNA(His)  (cytosol)
   Genes: NZ_CP004372_1_339811_338306

9. L-Isoleucine:tRNA(Ile) ligase (AMP-forming), EC 6.1.1.5
   ATP + L-Isoleucine + tRNA(Ile) -> PPi + H+ + AMP + L-Isoleucyl-tRNA(Ile)  (cytosol)
   Genes: NZ_CP004372_1_1709914_1706951

10. L-Leucine:tRNA(Leu) ligase (AMP-forming), EC 6.1.1.4
   ATP + L-Leucine + tRNA(Leu) <-> PPi + H+ + AMP + L-Leucyl-tRNA  (cytosol)
   Genes: NZ_CP004372_1_827494_830055

11. L-Methionine:tRNAMet ligase (AMP-forming), EC 6.1.1.10
   ATP + L-Methionine + tRNA(Met) <-> PPi + H+ + AMP + L-Methionyl-tRNA  (cytosol)
   Genes: NZ_CP004372_1_50941_52641

12. L-Phenylalanine:tRNA(Ala) ligase (AMP-forming), EC 6.1.1.20
   ATP + L-Phenylalanine + tRNA(Phe) <-> PPi + H+ + AMP + L-Phenylalanyl-tRNA(Phe)  (cytosol)
   Genes: NZ_CP004372_1_1419086_1420156 and NZ_CP004372_1_1422985_1425387

13. L-Proline:tRNA(Pro) ligase (AMP-forming), EC 6.1.1.15
   ATP + L-Proline + tRNA(Pro) <-> PPi + 2 H+ + AMP + L-Prolyl-tRNA(Pro)  (cytosol)
   Genes: NZ_CP004372_1_256867_255554

14. L-Serine:tRNA(Ser) ligase (AMP-forming), EC 6.1.1.11
   ATP + L-Serine + tRNA(Ser) <-> PPi + 2 H+ + AMP + L-Seryl-tRNA(Ser)  (cytosol)
   Genes: NZ_CP004372_1_238627_239913

15. L-Threonine:tRNA(Thr) ligase (AMP-forming), EC 6.1.1.3
   ATP + L-Threonine + tRNA(Thr) <-> PPi + 2 H+ + AMP + L-Threonyl-tRNA(Thr)  (cytosol)
   Genes: NZ_CP004372_1_219191_221116

16. L-Tryptophan -tRNA(Trp) ligase (AMP-forming), EC 6.1.1.2
   ATP + L-Tryptophan + tRNA(Trp) -> PPi + H+ + AMP + L-Tryptophanyl-tRNA(Trp)  (cytosol)
   Genes: NZ_CP004372_1_387827_388759

17. L-Valine:tRNAVal ligase (AMP-forming), EC 6.1.1.9
   ATP + L-Valine + tRNA(Val) <-> PPi + H+ + AMP + L-Valyl-tRNA(Val)  (cytosol)
   Genes: NZ_CP004372_1_1696766_1699771

18. L-Aspartate:tRNA(Asp) ligase (AMP-forming), EC 6.1.1.23
   ATP + L-Aspartate + tRNA(Asp) <-> PPi + H+ + AMP + L-Aspartyl-tRNA(Asp)  (cytosol)
   Genes: NZ_CP004372_1_74861_73101

19. L-Glutamate:tRNA(Glu) ligase (AMP-forming), EC 6.1.1.17
   ATP + L-Glutamate + tRNA-Glu -> PPi + H+ + AMP + L-Glutamyl-tRNA-Glu  (cytosol)
   Genes: NZ_CP004372_1_3016808_3018190 or NZ_CP004372_1_478015_476699

20. Lysyl-tRNA synthetase, EC 6.1.1.6
   ATP + L-Lysine + tRNA(Lys) <-> PPi + H+ + AMP + L-Lysine-tRNA (Lys)  (cytosol)
   Genes: NZ_CP004372_1_454621_453038

Genes: NZ_CP004372_1_2450481_2449237, NZ_CP004372_1_2898934_2896328, NZ_CP004372_1_3336966_3335236, NZ_CP004372_1_2929880_2928516, NZ_CP004372_1_3268433_3266568, NZ_CP004372_1_3270304_3269360, NZ_CP004372_1_339811_338306, NZ_CP004372_1_1709914_1706951, NZ_CP004372_1_827494_830055, NZ_CP004372_1_50941_52641, NZ_CP004372_1_1419086_1420156, NZ_CP004372_1_1422985_1425387, NZ_CP004372_1_256867_255554, NZ_CP004372_1_238627_239913, NZ_CP004372_1_219191_221116, NZ_CP004372_1_387827_388759, NZ_CP004372_1_1696766_1699771, NZ_CP004372_1_74861_73101, NZ_CP004372_1_3016808_3018190, NZ_CP004372_1_478015_476699, NZ_CP004372_1_454621_453038